Nicotinate and nicotinamide metabolism in Francisella tularensis subsp. tularensis SCHU S4
Subsystem of KBase model GCF_000008985.1, a genome-scale metabolic model of Francisella tularensis subsp. tularensis SCHU S4. It holds 11 reactions and 9 genes.
The model file names no subsystems; reactions are grouped by the subsystem or pathway that their identifiers have in BiGG, VMH, KEGG or MetaCyc, so a group may be only a fragment of its pathway.

1. N-Ribosylnicotinamide:orthophosphate ribosyltransferase (rxn01646_c0), EC 2.4.2.1
   Phosphate + N-Ribosylnicotinamide ⇌ H+ + Nicotinamide + Ribose 1-phosphate  (cytosol)
   Genes: FTT_0766
   KEGG R02294

2. nicotinamide-D-ribonucleotide:diphosphate phospho-alpha-D-ribosyltransferase (rxn00941_c0), EC 2.4.2.12
   PPi + Nicotinamide ribonucleotide ⇌ PRPP + Nicotinamide  (cytosol)
   Genes: FTT_1534c
   KEGG R01271

3. Nicotinate-nucleotide:pyrophosphate phosphoribosyltransferase (carboxylating) (rxn02402_c0), EC 2.4.2.19
   H+ + PRPP + Quinolinate → CO2 + PPi + Nicotinate ribonucleotide  (cytosol)
   Genes: FTT_1468c
   KEGG R03348

4. Nicotinamide-D-ribonucleotide amidohydrolase (rxn01669_c0), EC 3.5.1.42
   NH3 + Nicotinate ribonucleotide → H2O + Nicotinamide ribonucleotide  (cytosol)
   KEGG R02322

5. ATP:nicotinamide-nucleotide adenylyltransferase (rxn00105_c0), EC 2.7.7.1, 2.7.7.18
   ATP + Nicotinamide ribonucleotide ⇌ NAD + PPi  (cytosol)
   Genes: FTT_0386
   KEGG R00137

6. Nicotinamide amidohydrolase (rxn00938_c0), EC 3.5.1.19, 3.5.1.4
   H2O + Nicotinamide ⇌ NH3 + Niacin  (cytosol)
   Genes: FTT_1091
   KEGG R01268

7. Nicotinate D-ribonucleoside:orthophosphate ribosyltransferase (rxn01647_c0), EC 2.4.2.1
   Phosphate + Nicotinate D-ribonucleoside ⇌ H+ + Niacin + Ribose 1-phosphate  (cytosol)
   Genes: FTT_0766
   KEGG R02295

8. NADPH:NAD+ oxidoreductase (B-specific) (rxn00083_c0), EC 1.6.1.1, 1.6.1.2, 1.6.1.3
   NAD + NADPH ⇌ NADH + NADP  (cytosol)
   Genes: FTT_0684c
   KEGG R00112

9. ATP:NAD+ 2'-phosphotransferase (rxn00077_c0), EC 2.7.1.23
   ATP + NAD ⇌ NADP + ADP + H+  (cytosol)
   Genes: FTT_1432c
   KEGG R00104

10. L-aspartate:oxygen oxidoreductase (rxn00338_c0), EC 1.4.3.16
   O2 + L-Aspartate → H2O2 + H+ + Iminoaspartate  (cytosol)
   Genes: FTT_1467c
   KEGG R00481

11. glycerone phosphate:iminosuccinate alkyltransferase (cyclizing) (rxn02988_c0), EC 2.5.1.72
   Glycerone-phosphate + Iminoaspartate → 2 H2O + Phosphate + Quinolinate  (cytosol)
   Genes: FTT_1469c
   KEGG R04292

Genes: FTT_1469c, FTT_1468c, FTT_1534c, FTT_1091, FTT_0766, FTT_0386, FTT_0684c, FTT_1432c, FTT_1467c